output_orthofinder_from_HS (PaulineGHG/aucomana): nitrate reduction X (dissimilatory, periplasmic)
Organism: an organism or community that the file does not name
3 reactions and 13 genes.

- nitrate + 2 a reduced [NapC protein] + 2 H+ => H2O + 2 an oxidized [NapC protein] + nitrite in the extracellular. cytochrome c-type protein napC, encoded by (SF0997) or (SF1227) or (SF2287) or (SF2290) or (SF2286) or (SF1228) or (SF1230).
- an ubiquinol [cytosol] + 2 an oxidized [NapC protein] [extracellular] => a ubiquinone [cytosol] + 2 H+ [extracellular] + 2 a reduced [NapC protein] [extracellular]. ferredoxin-type protein NapH, encoded by (SF2288) or (SF2289).
- a ubiquinone + sn-glycerol 3-phosphate => an ubiquinol + glycerone phosphate in the cytosol. sn-glycerol 3-phosphate:ubiquinone oxidoreductase, encoded by (SF2325) or (SF3448) or (SF2324) or (SF2323).

Genes: SF0997, SF1227, SF2287, SF2290, SF2286, SF1228, SF1230, SF2288, SF2289, SF2325, SF3448, SF2324, SF2323